glycerophosphodiester degradation in an organism or community that the file does not name
Subsystem of filtered-Reactions.tbl (DriesClose/Validation-PaRMMoSaHN), a genome-scale metabolic model of an organism or community that the file does not name. It holds 12 reactions and 3 genes.

- H2O + Glycerophosphocholine → H+ + Glycerol-3-phosphate + Choline in the cytosol. sn-Glycero-3-phosphocholine glycerophosphohydrolase (EC 3.1.4.2), encoded by KDHFCO_00410 or KDHFCO_09875.
- Glycerol-3-phosphate + Menaquinone 7 → Glycerone-phosphate + mql7 in the cytosol. glycerol-3-phosphate dehydrogenase (menaquinone 7) (EC 1.1.5.3), encoded by KDHFCO_05760.
- Glycerol-3-phosphate + Ubiquinone-8 → Glycerone-phosphate + Ubiquinol-8 in the cytosol. sn-glycerol 3-phosphate:ubiquinone-8 oxidoreductase (EC 1.1.5.3), encoded by KDHFCO_05760.
- Glycerol-3-phosphate + Menaquinone 8 → Glycerone-phosphate + Menaquinol 8 in the cytosol. glycerol-3-phosphate dehydrogenase (menaquinone-8) (EC 1.1.5.3), encoded by KDHFCO_05760.
- Glycerol-3-phosphate + 2-Demethylmenaquinone 8 → Glycerone-phosphate + 2-Demethylmenaquinol 8 in the cytosol. anaerobic glycerol-3-phosphate dehydrogenase (EC 1.1.5.3), encoded by KDHFCO_05760.
- Glycerol-3-phosphate + methylmenaquinone 7 → Glycerone-phosphate + methymenaquinol 7 in the cytosol. glycerol-3-phosphate dehydrogenase (methylmenaquinone 7) (EC 1.1.5.3), encoded by KDHFCO_05760.
- Glycerol-3-phosphate + Q → Glycerone-phosphate + QH2 in the cytosol. sn-glycerol 3-phosphate:ubiquinone oxidoreductase (EC 1.1.5.3), encoded by KDHFCO_05760.
- Glycerol-3-phosphate + Chinone → Glycerone-phosphate + Quinol in the cytosol. sn-glycerol 3-phosphate:quinone oxidoreductase (EC 1.1.5.3), encoded by KDHFCO_05760.
- H2O + sn-glycero-3-Phospho-1-inositol → H+ + Glycerol-3-phosphate + L-Inositol in the cytosol. 1-(sn-glycero-3-phospho)-1D-myo-inositol glycerophosphohydrolase (EC 3.1.4.46), encoded by KDHFCO_00410.
- H2O + Glycerophosphoethanolamine → H+ + Glycerol-3-phosphate + Aminoethanol in the cytosol. sn-Glycero-3-phosphoethanolamine glycerophosphohydrolase (EC 3.1.4.2), encoded by KDHFCO_00410 or KDHFCO_09875.
- H2O + Glycerophosphoserine → H+ + L-Serine + Glycerol-3-phosphate in the cytosol. Glycerophosphodiester phosphodiesterase (Glycerophosphoserine) (EC 3.1.4.46), encoded by KDHFCO_00410.
- H2O + Glycerophosphoglycerol → H+ + Glycerol-3-phosphate + Glycerol in the cytosol. Glycerophosphodiester phosphodiesterase (Glycerophosphoglycerol) (EC 3.1.4.46), encoded by KDHFCO_00410.